Sulfur metabolism in Kluyvera intermedia
Subsystem of 61648.5 (emmamglass/ProbioticsAndWomensHealth), a genome-scale metabolic model of Kluyvera intermedia. It holds 9 reactions and 21 genes.
The model file names no subsystems; reactions are grouped by the subsystem or pathway that their identifiers have in BiGG, VMH, KEGG or MetaCyc, so a group may be only a fragment of its pathway.
The model names genes by KEGG entries, such as kin:AB182_04555. These are probably homologs, not this organism's own genes.

reaction | equation | compartment | EC | gene rule | PMID
Phosphoadenylyl-Sulfate Reductase (Thioredoxin) | 3-phosphoadenylylsulfate + trdrd <-> Adenosine 3-5-bisphosphate + Sulfite + trdox + H+ | cytosol | 1.8.4.8 | kin:AB182_04555 or xce:Xcel_3393 | -
thiosulfate:cyanide sulfurtranserase | HCN + H2S2O3 <-> Thiocyanate + H+ + Sulfite | cytosol | 2.8.1.1 | kin:AB182_27300 or frx:F7310_00590 or ata:AWN88_11435 or kin:AB182_05910 | -
alkanesulfonate, reduced-FMN:oxygen oxidoreductase | Alkanesulfonate + O2 + FMNH2 <-> H2O + FMN + Sulfite + RCHO | cytosol | 1.14.14.5 | kin:AB182_16275 or pam:PANA_1376 or bbt:BBta_4737 or ava:Ava_2443 | -
Sulfite Reductase (Ferredoxin) | 6 H+ + Sulfite + 6 Reducedferredoxin <-> 3 H2O + H2S + 6 Oxidizedferredoxin | cytosol | 1.8.7.1 | ppn:Palpr_1617 | -
Sulfite:ferricytochrome-c oxidoreductase | H2O + Sulfite + 2 Cytochrome c3+ <-> Sulfate + 3 H+ + 2 Cytochrome c2+ | cytosol | 1.8.2.1 | pue:FV140_19685 | -
dimethyl sulfide:menaquinone oxidoreductase | Methyl sulfide + mql7 + H2O <-> DMSO + Menaquinol | cytosol | 1.8.5.3 | kin:AB182_16605 or kin:AB182_11370 or lri:NCTC12151_02829 or kin:AB182_16610 or kin:AB182_16600 or opo:DSM2777_13475 or btra:F544_11160 | -
thiosulfate:6-decylubiquinone oxidoreductase | Decylubiquinone + 2 H2S2O3 <-> Decylubiquinol + Tetrathionate | cytosol | 1.8.5.2 | clg:Calag_1231 | -
3'-Phospho-5'-Adenylyl Sulfate 3'-Phosphohydrolase | H2O + 3-phosphoadenylylsulfate -> Phosphate + APS | cytosol | 3.1.3.7 | kin:AB182_22650 | -
L-Homocysteine Hydrogen-Sulfide-Lyase (Deaminating; 2-Oxobutanoate-Forming) | H2O + Homocysteine -> NH3 + H+ + 2-Oxobutyrate + H2S | cytosol | 4.4.1.2 | - | -